Cofactor and Prosthetic Group Biosynthesis in an organism or community that the file does not name
Subsystem of NP_bin_35_pep (JianfengLiu1/Biohydrogen_GEMs_iMeta), a genome-scale metabolic model of an organism or community that the file does not name. It holds 41 reactions and 23 genes.
The model file names no subsystems; reactions are grouped by the subsystem or pathway that their identifiers have in BiGG, VMH, KEGG or MetaCyc, so a group may be only a fragment of its pathway.

1. Dihydrofolate reductase (DHFR), EC 1.5.1.3
   7,8-Dihydrofolate + H+ + NADPH <-> NADP+ + 5,6,7,8-Tetrahydrofolate  (cytosol)
   Genes: NP_bin_35_GM001129

2. 1,4-dihydroxy-2-napthoyl-CoA synthase (DHNCOAS)
   H+ + O-Succinylbenzoyl-CoA -> 1,4-dihydroxy-2-napthoyl-CoA + H2O  (cytosol)

3. 1,4-dihydroxy-2-napthoyl-CoA thioesterase (DHNCOAT)
   1,4-dihydroxy-2-napthoyl-CoA + H2O -> CoA + 1,4-Dihydroxy-2-naphthoate + H+  (cytosol)

4. 1,4-dihydroxy-2-naphthoate octaprenyltransferase (DHNAOT)
   1,4-Dihydroxy-2-naphthoate + All-trans-Octaprenyl diphosphate -> 2-Demethylmenaquinone 8 + CO2 + H+ + Diphosphate  (cytosol)

5. S-adenosylmethione:2-demethylmenaquinone methyltransferase (AMMQT8_2)
   2-Demethylmenaquinone 8 + S-Adenosyl-L-methionine -> S-Adenosyl-L-homocysteine + H+ + Menaquinone 8  (cytosol)

6. 1-deoxy-D-xylulose 5-phosphate synthase (DXPS), EC 2.2.1.7
   Glyceraldehyde 3-phosphate + H+ + Pyruvate -> CO2 + 1-deoxy-D-xylulose 5-phosphate  (cytosol)
   Genes: NP_bin_35_GM000844

7. 1-deoxy-D-xylulose reductoisomerase (DXPRIi), EC 1.1.1.267
   1-deoxy-D-xylulose 5-phosphate + H+ + NADPH -> 2-C-methyl-D-erythritol 4-phosphate + NADP+  (cytosol)
   Genes: NP_bin_35_GM000373

8. 2-C-methyl-D-erythritol 4-phosphate cytidylyltransferase (MEPCT), EC 2.7.7.60
   2-C-methyl-D-erythritol 4-phosphate + CTP + H+ -> 4-(cytidine 5'-diphospho)-2-C-methyl-D-erythritol + Diphosphate  (cytosol)
   Genes: NP_bin_35_GM001115

9. 4-(cytidine 5'-diphospho)-2-C-methyl-D-erythritol kinase (CDPMEK), EC 2.7.1.148
   4-(cytidine 5'-diphospho)-2-C-methyl-D-erythritol + ATP -> 2-phospho-4-(cytidine 5'-diphospho)-2-C-methyl-D-erythritol + ADP + H+  (cytosol)
   Genes: NP_bin_35_GM000872

10. 2-C-methyl-D-erythritol 2,4-cyclodiphosphate synthase (MECDPS), EC 4.6.1.12
   2-phospho-4-(cytidine 5'-diphospho)-2-C-methyl-D-erythritol -> 2-C-methyl-D-erythritol 2,4-cyclodiphosphate + CMP  (cytosol)

11. 2C-methyl-D-erythritol 2,4 cyclodiphosphate dehydratase (MECDPDH2)
   2-C-methyl-D-erythritol 2,4-cyclodiphosphate + NADH -> 1-hydroxy-2-methyl-2-(E)-butenyl 4-diphosphate + H2O + NAD+  (cytosol)
   Genes: NP_bin_35_GM000178

12. 1-hydroxy-2-methyl-2-(E)-butenyl 4-diphosphate reductase (dmpp) (DMPPS), EC 1.17.1.2
   1-hydroxy-2-methyl-2-(E)-butenyl 4-diphosphate + H+ + NADH -> Dimethylallyl diphosphate + H2O + NAD+  (cytosol)
   Genes: NP_bin_35_GM000326

13. Dimethylallyltranstransferase (DMATT), EC 2.5.1.1
   Dimethylallyl diphosphate + Isopentenyl diphosphate -> Geranyl diphosphate + Diphosphate  (cytosol)
   Genes: NP_bin_35_GM000900

14. Geranyltranstransferase (GRTT), EC 2.5.1.10
   Geranyl diphosphate + Isopentenyl diphosphate -> Farnesyl diphosphate + Diphosphate  (cytosol)
   Genes: NP_bin_35_GM000900

15. Octaprenyl pyrophosphate synthase (OCTDPS), EC 2.5.1.90
   Farnesyl diphosphate + 5 Isopentenyl diphosphate -> All-trans-Octaprenyl diphosphate + 5 Diphosphate  (cytosol)

16. Undecaprenyl diphosphate synthase (UDCPDPS), EC 2.5.1.31
   Farnesyl diphosphate + 8 Isopentenyl diphosphate + H+ -> 8 Diphosphate + Undecaprenyl diphosphate  (cytosol)
   Genes: NP_bin_35_GM000375

17. 1-hydroxy-2-methyl-2-(E)-butenyl 4-diphosphate reductase (ipdp) (IPDPS), EC 1.17.1.2
   1-hydroxy-2-methyl-2-(E)-butenyl 4-diphosphate + H+ + NADH -> H2O + Isopentenyl diphosphate + NAD+  (cytosol)
   Genes: NP_bin_35_GM000326

18. Erythrose 4-phosphate dehydrogenase (E4PD), EC 1.2.1.72
   D-Erythrose 4-phosphate + H2O + NAD+ <-> 4-Phospho-D-erythronate + 2 H+ + NADH  (cytosol)
   Genes: NP_bin_35_GM000962

19. Erythronate 4-phosphate (4per) dehydrogenase (PERD), EC 1.1.1.290
   4-Phospho-D-erythronate + NAD+ <-> H+ + NADH + 2-Oxo-3-hydroxy-4-phosphobutanoate  (cytosol)

20. O-Phospho-4-hydroxy-L-threonine:2-oxoglutarate aminotransferase (OHPBAT), EC 2.6.1.52
   L-Glutamate + 2-Oxo-3-hydroxy-4-phosphobutanoate <-> 2-Oxoglutarate + O-Phospho-4-hydroxy-L-threonine  (cytosol)
   Genes: NP_bin_35_GM001309

21. 4-Hydroxy-L-threonine synthase (4HTHRS), EC 4.2.3.1
   H2O + O-Phospho-4-hydroxy-L-threonine -> 4-Hydroxy-L-threonine + Phosphate  (cytosol)
   Genes: NP_bin_35_GM001572

22. 4-Hydroxy-L-threonine kinase (4HTHRK), EC 2.7.1
   4-Hydroxy-L-threonine + ATP -> ADP + H+ + O-Phospho-4-hydroxy-L-threonine  (cytosol)

23. GDP diphosphokinase (GDPDPK), EC 2.7.6.5
   ATP + GDP -> AMP + H+ + Guanosine 3',5'-bis(diphosphate)  (cytosol)
   Genes: NP_bin_35_GM000762

24. Guanosine-3',5'-bis(diphosphate) 3'-diphosphatase (PPGPPDP), EC 3.1.7.2
   H2O + Guanosine 3',5'-bis(diphosphate) -> GDP + Diphosphate  (cytosol)
   Genes: NP_bin_35_GM000762 or NP_bin_35_GM002602

25. Glutathione hydralase (periplasmic) (GTHRDHpp), EC 3.4.19.13
   Reduced glutathione + H2O -> Cys Gly + L-Glutamate  (periplasm)

26. GTP diphosphokinase (GTPDPK), EC 2.7.6.5
   ATP + GTP -> AMP + Guanosine 3'-diphosphate 5'-triphosphate + H+  (cytosol)
   Genes: NP_bin_35_GM000762

27. Guanosine 3'-diphosphate 5'-triphosphate 3'-diphosphatase (GDPTPDP), EC 3.1.7.2
   Guanosine 3'-diphosphate 5'-triphosphate + H2O -> GTP + Diphosphate  (cytosol)
   Genes: NP_bin_35_GM002602

28. NAD diphosphatase (NADDP), EC 3.6.1.22, 3.6.1.9
   H2O + NAD+ -> AMP + 2 H+ + NMN  (cytosol)
   Genes: NP_bin_35_GM000788

29. Nicotinamide-nucleotide adenylyltransferase (NMNAT), EC 2.7.7.1, 2.7.7.18
   ATP + H+ + NMN -> NAD+ + Diphosphate  (cytosol)
   Genes: NP_bin_35_GM001435

30. Nicotinamide-nucleotide amidase (NMNDA), EC 3.5.1.42
   H2O + NMN -> Ammonium + Nicotinate D-ribonucleotide  (cytosol)
   Genes: NP_bin_35_GM000850

31. NAD kinase (NADK), EC 2.7.1.23
   ATP + NAD+ -> ADP + H+ + NADP+  (cytosol)
   Genes: NP_bin_35_GM000846

32. NAD nucleosidase (NADN), EC 3.2.2.5, 3.2.2.6, 3.5.1.-
   H2O + NAD+ -> ADPribose + H+ + Nicotinamide  (cytosol)

33. Nicotinamidase (NNAM), EC 3.5.1.19
   H2O + Nicotinamide -> Nicotinate + Ammonium  (cytosol)
   Genes: NP_bin_35_GM001647

34. NAD synthase (nh3) (NADS1), EC 6.3.1.5, 6.3.5.1
   ATP + Deamino-NAD+ + Ammonium -> AMP + H+ + NAD+ + Diphosphate  (cytosol)
   Genes: NP_bin_35_GM000352

35. Phosphopantothenoylcysteine decarboxylase (PPCDC), EC 4.1.1.36
   N-((R)-4-Phosphopantothenoyl)-L-cysteine + H+ -> CO2 + Pantetheine 4'-phosphate  (cytosol)

36. Pantetheine-phosphate adenylyltransferase (PTPATi), EC 2.7.7.3
   ATP + H+ + Pantetheine 4'-phosphate -> Dephospho-CoA + Diphosphate  (cytosol)
   Genes: NP_bin_35_GM000587

37. Dephospho-CoA kinase (DPCOAK), EC 2.7.1.24
   ATP + Dephospho-CoA -> ADP + CoA + H+  (cytosol)
   Genes: NP_bin_35_GM002230

38. Pyridoxal 5-phosphate synthase (PYDXS), EC 4.3.3.6
   Glyceraldehyde 3-phosphate + L-Glutamine + D-Ribulose 5-phosphate <-> L-Glutamate + 3 H2O + H+ + Phosphate + Pyridoxal 5'-phosphate  (cytosol)

39. Riboflavin kinase (RBFK), EC 2.7.1.26
   ATP + Riboflavin C17H20N4O6 -> ADP + FMN C17H19N4O9P + H+  (cytosol)
   Genes: NP_bin_35_GM001724

40. FMN adenylyltransferase (FMNAT), EC 2.7.7.2
   ATP + FMN C17H19N4O9P + H+ -> FAD + Diphosphate  (cytosol)
   Genes: NP_bin_35_GM001724

41. Acidphosphatase (THMDP), EC 3.1.3.2
   2 H2O + Thiamine diphosphate -> H+ + 2 Phosphate + Thiamin  (cytosol)